Aromatic Compound degradation in Fervidobacterium thailandensis FC2004
Subsystem of EMBL GEMs Fervidobacterium thailandensis FC2004, a genome-scale metabolic model of Fervidobacterium thailandensis FC2004. It holds 3 reactions.
The model file names no subsystems; reactions are grouped by the subsystem or pathway that their identifiers have in BiGG, VMH, KEGG or MetaCyc, so a group may be only a fragment of its pathway.

- 4-Hydroxybenzoate + ATP + Coenzyme A => AMP + Diphosphate + 4 hydroxybenoyl CoA in the cytosol. 4-hydroxybenzoate--coenzyme A ligase (EC 6.2.1.27), no gene assigned.
- 6 H+ + 4 hydroxybenoyl CoA + Ferredoxin (reduced form 4:2) => H2O + Benzoyl-CoA + Ferredoxin (oxidized form 4:2) in the cytosol. 4-hydroxybenzoylCoA reducatse, no gene assigned.
- Coenzyme A + 4 H+ + O-Succinylbenzoyl-CoA <=> Succinyl-CoA + Benzoyl-CoA in the cytosol. Benzoylsuccinyl-CoA thiolase, no gene assigned.